A KEGG organism pathway
Organism: Pseudomonas sp. HN11 (Prokaryotes > Bacteria > other Gammaproteobacteria > Pseudomonas)
The steps and any description are KEGG's general ones. This genome's genes are matched to them by orthology.
Only part of this genome's gene assignments is listed here.

## Reactions
  sn-Glycerol 3-phosphate => 1-Acyl-sn-glycerol 3-phosphate. sn-Glycerol 3-phosphate + Acyl-CoA <=> 1-Acyl-sn-glycerol 3-phosphate + CoA (R00851, EC 2.3.1.15). Catalysed by glycerol-3-phosphate O-acyltransferase: plsB (LVW35_06070).

This pathway is Glycerolipid metabolism - Pseudomonas sp. HN11.
KEGG pathway pshn00561
Class: Metabolism > Lipid metabolism
